AGORA2 Enterococcus faecium VAN 327, a genome-scale metabolic model of Enterococcus faecium VAN 327: subsystems with one or two reactions

- 2-Hydroxymuconate ⇌ 4-Oxalocrotonate in the cytosol. 4-oxalocrotonate tautomerase (EC 5.3.2.6), encoded by WQ1_RS15475.
- 2-Carboxy-2,5-dihydro-5-oxofuran-2-acetate + H+ → 5-Oxo-4,5-dihydrofuran-2-acetate + CO2 in the cytosol. 4-carboxymuconolactone decarboxylase (EC 4.1.1.44), encoded by WQ1_RS11310.
Subsystem: Benzoate degradation

- D-arabino-6-Phospho-hex-3-ulose ⇌ D-Fructose 6-phosphate in the cytosol. 6-phospho-3-hexuloisomerase (EC 5.3.1.27), encoded by WQ1_RS11670.
Subsystem: Methane metabolism

- (S)-2-Acetolactate + H+ → (R)-Acetoin + CO2 in the cytosol. acetolactate decarboxylase (EC 4.1.1.5), encoded by WQ1_RS11425.
- (R)-Acetoin + CoA + NAD+ ⇌ Acetaldehyde + Acetyl-CoA + H+ + NADH in the cytosol. acetoin dehydrogenase complex (EC 2.3.1.190), no gene assigned.
Subsystem: Butanoate metabolism

- acyl carrier protein + Acetyl-CoA ⇌ Acetyl-ACP + CoA in the cytosol. Acetyl Coenzyme A Acp Transacylase (EC 2.3.1.38), encoded by WQ1_RS15585 and WQ1_RS15565.
- acyl carrier protein + Malonyl-CoA ⇌ CoA + Malonyl-[acyl-carrier protein] in the cytosol. Malonyl Coenzyme A-Acp Transacylase (EC 2.3.1.85), encoded by WQ1_RS04900 or WQ1_RS15575.
Subsystem: Fatty acid oxidation

- (2-Aminoethyl)phosphonate + Pyruvate → L-alanine + Phosphonoacetaldehyde in the cytosol. 2 aminoethylphosphonate pyruvate transaminase (EC 2.6.1.37), encoded by WQ1_RS11125.
Subsystem: Phosphonate and phosphinate metabolism

- L-ascorbate-6-phosphate + H2O → 3-keto-L-gulonate-6-phosphate + H+ in the cytosol. L-ascorbate 6-phosphate lactonase (EC 3.1.1.-), encoded by WQ1_RS11745.
Subsystem: Ascorbate and aldarate metabolism

- Holocarboxylase (biotin covalent bound to Lys residue of apoC) + ATP + Bicarbonate → ADP + Carboxybiotin-carboxyl-carrier protein + H+ + phosphate in the cytosol. biotin-carboxyl-carrier-protein:carbon-dioxide ligase (ADP-forming), encoded by WQ1_RS15560 and unknown gene and WQ1_RS12485 and WQ1_RS15550.
Subsystem: Biotin metabolism

- Coproporphyrinogen III + 2 H+ + O2 → 2 CO2 + 2 H2O + Protoporphyrinogen IX in the cytosol. Coproporphyrinogen Oxidase (O2 Required) (EC 1.3.3.3), encoded by WQ1_RS10985.
Subsystem: Heme synthesis

- dTTP + D-Glucose 1-phosphate + H+ → dTDP-glucose(2-) + Diphosphate in the cytosol. Glucose-1-Phosphate Thymidylyltransferase (EC 2.7.7.24), encoded by WQ1_RS15875.
- dTDP-glucose(2-) → dTDP-4-dehydro-6-deoxy-alpha-D-glucose(2-) + H2O in the cytosol. DTDPglucose 4, 6-Dehydratase (EC 4.2.1.46), encoded by WQ1_RS15865.
Subsystem: Nucleotide sugar metabolism

- L-Glutamate 5-semialdehyde → 1-Pyrroline-5-carboxylate + H2O + H+ in the cytosol. L-Glutamate 5-Semialdehyde Dehydratase (Spontaneous), no gene assigned.
- Carbamoyl phosphate + Ornithine ⇌ L-citrulline + H+ + phosphate in the cytosol. ornithine carbamoyltransferase (EC 2.1.3.3), encoded by 1169279.3.1634_21.peg.
Subsystem: Urea cycle

- H2O + Lactulose → D-Fructose + D-Galactose in the cytosol. B-galactosidase (Lactulose), encoded by 1169279.3.1543_14.peg or 1169279.3.1544_13.peg.
Subsystem: Heparan sulfate degradation

- phosphate + Sucrose ⇌ D-Fructose + D-Glucose 1-phosphate in the cytosol. Glucosyltransferase IV, reversible (EC 2.4.1.-), encoded by WQ1_RS15055.
- dTDP-4-dehydro-6-deoxy-L-mannose(2-) + H+ + NADPH ⇌ dTDP-L-rhamnose + NADP+ in the cytosol. dTDP-4-dehydrorhamnose reductase, reversible (EC 1.1.1.133), encoded by WQ1_RS15860.
Subsystem: Lipopolysaccharide biosynthesis

- ATP + L-glutamate + tRNA (Glu) → AMP + L-Glutamyl-tRNA(Glu) + Diphosphate in the cytosol. Glutamyl-tRNA synthetase (EC 6.1.1.17), encoded by WQ1_RS12175.
Subsystem: tRNA Charging

- CO2 + H2O ⇌ H+ + Bicarbonate in the cytosol. Carboxylic Acid Dissociation (EC 4.2.1.1), no gene assigned.
Subsystem: Miscellaneous

- H2O + L-Histidinol phosphate → L-Histidinol + phosphate in the cytosol. histidinol-phosphatase (EC 3.1.3.15), encoded by 1169279.3.845_11.peg.
Subsystem: Histidine metabolism

- H2O + selenomethionine ⇌ 2-Oxobutanoate + Methaneselenol + Ammonium in the cytosol. Cystathionine Gamma-Lyase (EC 4.4.1.1), encoded by 1169279.3.452.peg.
Subsystem: Selenoamino acid metabolism

- H2O + Isochorismate → 2,3-Dihydro-2,3-dihydroxybenzoate + Pyruvate in the cytosol. isochorismatase (EC 3.3.2.1), encoded by WQ1_RS10075 or WQ1_RS05710.
Subsystem: Biosynthesis of siderophore group nonribosomal peptides

- Malonate + H+ → Acetate + CO2 in the cytosol. Malonate decarboxylase (EC 4.1.1.89), encoded by unknown genes and WQ1_RS04915 and WQ1_RS04905 and WQ1_RS04920 and unknown gene and WQ1_RS04910.
- H2O + Peptide-L-methionine + Oxidized thioredoxin ⇌ Peptide-L-methionine (R)-S-oxide + Reduced thioredoxin in the cytosol. Peptide-methionine thioredoxin-disulfide S-oxidoreductase, encoded by WQ1_RS04185.
Subsystem: Others

- H2O + Phosphonoacetaldehyde → Acetaldehyde + phosphate in the cytosol. phosphonoacetaldehyde hydrolase (EC 3.11.1.1), encoded by WQ1_RS17240 or WQ1_RS11135.
Subsystem: Aminophosphonate metabolism

- H2O + Diphosphate → H+ + 2 phosphate in the cytosol. Inorganic Diphosphatase (EC 3.6.1.1), encoded by WQ1_RS08320.
Subsystem: Oxidative phosphorylation

- ATP + Lipoate ⇌ lipoyl-AMP(1-) + Diphosphate in the cytosol. RE1944 (EC 2.3.1.65), encoded by WQ1_RS16235.
Subsystem: Lipoate metabolism

- H+ + NADPH + Oxidized thioredoxin ⇌ NADP+ + Reduced thioredoxin in the cytosol. Thioredoxin reductase (EC 1.8.1.9), encoded by WQ1_RS14100 or WQ1_RS07315.
Subsystem: Sulfur metabolism

- ATP + D-glycerate → 3-Phospho-D-glycerate + ADP + H+ in the cytosol. ATP:(R)-Glycerate 3-Phosphotransferase Ec:2.7.1.31, encoded by WQ1_RS06350 or WQ1_RS12410 or WQ1_RS10645.
Subsystem: Unassigned